Path2Models BMID000000141401: Carbon fixation pathways in prokaryotes
Organism: Salmonella paratyphi A (strain ATCC 9150 / SARB42)
30 reactions and 80 genes.
The model assigns no subsystems; reactions are grouped by the KEGG pathway of their KEGG reaction, so a group may be only a fragment of its pathway. Arrows are two-way because the pipeline did not curate directions.

1. Succinate:CoA ligase (ADP-forming) (MNXR4958_i), EC 6.2.1.4, 6.2.1.5
   ADP + phosphate + succinyl-CoA(5-) <=> CoA + succinate(2-) + ATP  (intracellular)
   Genes: SPA2004 or SPA2005

2. Succinate:(acceptor) oxidoreductase (MNXR55430_i), EC 1.3.5.1, 1.3.99.1
   H(+) + succinate(2-) + FAD <=> H(+) + FADH2 + fumarate(2-)  (intracellular)
   Genes: SPA2008 or SPA2009 or SPA2010 or SPA2011 or SPA4157 or SPA4158 or SPA4159 or SPA4160

3. (S)-malate hydro-lyase (fumarate-forming) (MNXR2338_i), EC 4.2.1.2
   H2O + fumarate(2-) <=> (S)-malate  (intracellular)
   Genes: SPA1386 or SPA1387 or SPA4118 or MetaCyc_GH9O_1847_MONOMER or MetaCyc_GH9O_2758_MONOMER

4. (S)-malate:NAD+ oxidoreductase (MNXR3464_i), EC 1.1.1.299, 1.1.1.37, 1.1.1.38
   H(+) + NADH(2-) + oxaloacetate <=> NAD(+) + (S)-malate  (intracellular)
   Genes: SPA3226

5. succinyl-CoA:malate CoA-transferase (MNXR14596_i), EC 2.8.3.-
   succinyl-CoA(5-) + (S)-malate <=> (S)-malyl-CoA + succinate(2-)  (intracellular)
   Genes: SPA2004 or SPA2005

6. (3S)-3-carboxy-3-hydroxypropanoyl-CoA glyoxylate-lyase (acetyl-CoA-forming) (MNXR7109_i), EC 4.1.3.24
   acetyl-CoA(4-) + glyoxylate <=> (S)-malyl-CoA  (intracellular)

7. (S)-3-Hydroxybutanoyl-CoA:NAD+ oxidoreductase (MNXR2899_i), EC 1.1.1.157, 1.1.1.211, 1.1.1.35
   H(+) + NADH(2-) + acetoacetyl-CoA(4-) <=> (S)-3-hydroxybutanoyl-CoA(4-) + NAD(+)  (intracellular)
   Genes: SPA0476 or SPA3823

8. (S)-3-Hydroxybutanoyl-CoA hydro-lyase (MNXR1863_i), EC 4.2.1.-, 4.2.1.116, 4.2.1.17, 4.2.1.55
   H2O + crotonoyl-CoA(4-) <=> (S)-3-hydroxybutanoyl-CoA(4-)  (intracellular)
   Genes: SPA0476 or SPA3823

9. 5-methyltetrahydrofolate:NAD+ oxidoreductase (MNXR3644_i), EC 1.5.1.20
   H(+) + NADH(2-) + (6R)-5,10-methylenetetrahydrofolate <=> 5-methyltetrahydrofolate(2-) + NAD(+)  (intracellular)
   Genes: SPA3951 or MetaCyc_GH9O_5077_MONOMER

10. isocitrate hydro-lyase (cis-aconitate-forming) (MNXR30609_i), EC 4.2.1.3
   H2O + cis-aconitate(3-) <=> isocitrate(3-)  (intracellular)
   Genes: SPA0162 or SPA1164

11. Isocitrate:NADP+ oxidoreductase (decarboxylating) (MNXR31729_i), EC 1.1.1.42
   CO(2) + 2-oxoglutarate + NADPH <=> NADP(+) + isocitrate(3-)  (intracellular)
   Genes: SPA1612

12. 3-hydroxypropionate:NADP+ oxidoreductase (MNXR8993_i), EC 1.1.1.-, 1.1.1.298
   H(+) + 3-oxopropanoate + NADPH <=> NADP(+) + 3-hydroxypropanoate  (intracellular)
   Genes: SPA1344

13. 3-hydroxypropionate:CoA ligase (AMP-forming) (MNXR9356_i), EC 6.2.1.36
   diphosphate(3-) + 3-hydroxypropanoyl-CoA(4-) + AMP <=> CoA + ATP + 3-hydroxypropanoate  (intracellular)
   Genes: MetaCyc_GH9O_3218_MONOMER

14. 5,10-methylenetetrahydrofolate:NADP+ oxidoreductase (MNXR3642_i), EC 1.5.1.5
   (6R)-5,10-methylenetetrahydrofolate + NADP(+) <=> (6R)-5,10-methenyltetrahydrofolate + NADPH  (intracellular)
   Genes: SPA2183 or MetaCyc_GH9O_3015_MONOMER

15. 5,10-Methenyltetrahydrofolate 5-hydrolase (decyclizing) (MNXR3641_i), EC 3.5.4.9, 6.3.4.3
   H2O + (6R)-5,10-methenyltetrahydrofolate <=> H(+) + 10-formyltetrahydrofolate(2-)  (intracellular)
   Genes: SPA2183 or MetaCyc_GH9O_3015_MONOMER

16. Formate:tetrahydrofolate ligase (ADP-forming) (MNXR2319_i), EC 3.5.4.9, 6.3.4.3
   ATP + formate + (6S)-5,6,7,8-tetrahydrofolate <=> 10-formyltetrahydrofolate(2-) + ADP + phosphate  (intracellular)
   Genes: SPA0367 or SPA0986 or SPA4013 or MetaCyc_GH9O_3015_MONOMER

17. formate:NADP+ oxidoreductase (MNXR6148_i), EC 1.2.1.2, 1.2.1.43
   formate + NADP(+) <=> CO(2) + NADPH  (intracellular)
   Genes: SPA1298 or SPA1299 or SPA1300 or SPA3877 or SPA3878 or SPA4103

18. phosphate:oxaloacetate carboxy-lyase (adding phosphate;phosphoenolpyruvate-forming) (MNXR4381_i), EC 4.1.1.31
   H(+) + oxaloacetate + phosphate <=> CO(2) + H2O + phosphoenolpyruvate  (intracellular)
   Genes: SPA3957 or SPA3365

19. pyruvate:ferredoxin 2-oxidoreductase (CoA-acetylating) (MNXR56605_i), EC 1.2.7.-, 1.2.7.1
   H(+) + CO(2) + reduced ferredoxin + acetyl-CoA(4-) <=> CoA + oxidized ferredoxin + pyruvate  (intracellular)
   Genes: SPA0156 or SPA0157 or SPA0158 or SPA1825 or SPA1912 or SPA3110 or SPA1236

20. 2-oxoglutarate:ferredoxin oxidoreductase (decarboxylating) (MNXR3972_i), EC 1.2.7.3
   2 H(+) + CO(2) + 2 reduced ferredoxin + succinyl-CoA(5-) <=> CoA + 2 oxidized ferredoxin + 2-oxoglutarate  (intracellular)
   Genes: SPA0158 or SPA2006 or SPA2007

21. ATP:pyruvate,water phosphotransferase (MNXR4414_i), EC 2.7.9.2
   H2O + pyruvate + ATP <=> 2 H(+) + AMP + phosphoenolpyruvate + phosphate  (intracellular)
   Genes: SPA1494 or SPA0981 or SPA1475 or MetaCyc_GH9O_1982_MONOMER

22. Pyruvate:carbon-dioxide ligase (ADP-forming) (MNXR4112_i), EC 6.4.1.1
   pyruvate + ATP + bicarbonate <=> H(+) + oxaloacetate + ADP + phosphate  (intracellular)
   Genes: SPA0055 or SPA0056 or SPA0057 or SPA3218 or SPA3219 or SPA3220

23. acetyl-CoA:oxaloacetate C-acetyltransferase [(pro-S)-carboxymethyl-forming, ADP-phosphorylating] (MNXR389_i), EC 2.3.3.8, 4.1.3.6
   CoA + citrate + ATP <=> acetyl-CoA(4-) + oxaloacetate + ADP + phosphate  (intracellular)
   Genes: SPA2013 or SPA0060 or SPA0061 or SPA0062 or SPA2111 or SPA2112 or SPA2113

24. Acetate:CoA ligase (AMP-forming) (MNXR453_i), EC 6.2.1.1
   diphosphate(3-) + AMP + acetyl-CoA(4-) <=> CoA + acetate + ATP  (intracellular)
   Genes: SPA4092 or MetaCyc_GH9O_5259_MONOMER

25. ATP:acetate phosphotransferase (MNXR390_i), EC 2.7.2.1, 2.7.2.15
   acetyl phosphate(2-) + ADP <=> acetate + ATP  (intracellular)
   Genes: SPA0527 or MetaCyc_GH9O_635_MONOMER or MetaCyc_GH9O_4035_MONOMER

26. Acetyl-CoA:acetyl-CoA C-acetyltransferase (MNXR341_i), EC 2.3.1.16, 2.3.1.9
   CoA + acetoacetyl-CoA(4-) <=> 2 acetyl-CoA(4-)  (intracellular)
   Genes: SPA2886

27. acetyl-CoA:phosphate acetyltransferase (MNXR4502_i), EC 2.3.1.8
   CoA + acetyl phosphate(2-) <=> acetyl-CoA(4-) + phosphate  (intracellular)
   Genes: SPA0526 or SPA0402 or MetaCyc_GH9O_484_MONOMER or MetaCyc_GH9O_634_MONOMER

28. Acetyl-CoA:carbon-dioxide ligase (ADP-forming) (MNXR358_i), EC 6.4.1.2
   H(+) + malonyl-CoA(5-) + ADP + phosphate <=> acetyl-CoA(4-) + ATP + bicarbonate  (intracellular)
   Genes: SPA0239 or SPA0498 or SPA3246 or SPA3247

29. citrate hydro-lyase (cis-aconitate-forming) (MNXR443_i), EC 4.2.1.3, 4.2.1.4
   H2O + cis-aconitate(3-) <=> citrate  (intracellular)
   Genes: SPA0162 or SPA1164 or MetaCyc_GH9O_196_MONOMER or MetaCyc_GH9O_1536_MONOMER

30. 3-Hydroxypropionyl-CoA hydro-lyase (MNXR4458_i), EC 4.2.1.116, 4.2.1.17
   H2O + acryloyl-CoA(4-) <=> 3-hydroxypropanoyl-CoA(4-)  (intracellular)
   Genes: SPA0476 or SPA3823 or MetaCyc_GH9O_3218_MONOMER

Genes: SPA4092, MetaCyc_GH9O_5259_MONOMER, SPA2004, SPA2005, SPA1386, SPA1387, SPA4118, MetaCyc_GH9O_1847_MONOMER, MetaCyc_GH9O_2758_MONOMER, SPA0162, SPA1164, MetaCyc_GH9O_196_MONOMER, MetaCyc_GH9O_1536_MONOMER, SPA3226, SPA0476, SPA3823, SPA2886, SPA1344, MetaCyc_GH9O_3218_MONOMER, SPA0526, SPA0402, MetaCyc_GH9O_484_MONOMER, MetaCyc_GH9O_634_MONOMER, SPA0527, MetaCyc_GH9O_635_MONOMER, MetaCyc_GH9O_4035_MONOMER, SPA1612, SPA3957, SPA3365, SPA1494, SPA0981, SPA1475, MetaCyc_GH9O_1982_MONOMER, SPA0239, SPA0498, SPA3246, SPA3247, SPA2008, SPA2009, SPA2010, SPA2011, SPA4157, SPA4158, SPA4159, SPA4160, SPA3951, MetaCyc_GH9O_5077_MONOMER, SPA2183, MetaCyc_GH9O_3015_MONOMER, SPA0367, SPA0986, SPA4013, SPA0156, SPA0157, SPA0158, SPA1825, SPA1912, SPA3110, SPA1236, SPA2013, SPA0060, SPA0061, SPA0062, SPA2111, SPA2112, SPA2113, SPA0055, SPA0056, SPA0057, SPA3218, SPA3219, SPA3220, SPA2006, SPA2007, SPA1298, SPA1299, SPA1300, SPA3877, SPA3878, SPA4103